One subsystem of Pseudomonas putida KT2440 SEED model (ModelSEED/ProjectNotebooks), a genome-scale metabolic model of Pseudomonas putida KT2440: 5 reactions and 4 genes.
The model file names no subsystems; reactions are grouped by the subsystem or pathway that their identifiers have in BiGG, VMH, KEGG or MetaCyc, so a group may be only a fragment of its pathway.

1. Acetyl-CoA:D-glucosamine-1-phosphate N-acetyltransferase, EC 2.3.1.157
   Acetyl-CoA + D-Glucosamine1-phosphate => CoA + H+ + N-Acetyl-D-glucosamine1-phosphate  (cytosol)
   Genes: peg.5341

2. UTP:N-acetyl-alpha-D-glucosamine-1-phosphate uridylyltransferase, EC 2.7.7.23
   UTP + N-Acetyl-D-glucosamine1-phosphate => PPi + UDP-N-acetylglucosamine  (cytosol)
   Genes: peg.5341

3. Phosphoenolpyruvate:UDP-N-acetyl-D-glucosamine, EC 2.5.1.7
   UDP-N-acetylglucosamine + Phosphoenolpyruvate => Phosphate + H+ + UDP-N-acetylglucosamine enolpyruvate  (cytosol)
   Genes: peg.955

4. UDP-N-acetylmuramate:NADP+ oxidoreductase, EC 1.1.1.158
   NADPH + H+ + UDP-N-acetylglucosamine enolpyruvate => NADP + UDP-MurNAc  (cytosol)
   Genes: peg.1889

5. D-Glucosamine 1-phosphate 1,6-phosphomutase, EC 5.4.2.10
   D-Glucosamine1-phosphate <=> D-Glucosamine phosphate  (cytosol)
   Genes: peg.4654

Genes: peg.5341, peg.4654, peg.955, peg.1889

Subsystem: Amino sugar and nucleotide sugar metabolism